Aminobenzoate degradation in Clostridioides difficile
Subsystem of 1496.897 (emmamglass/PATHGENN), a genome-scale metabolic model of Clostridioides difficile. It holds 4 reactions and 8 genes.
The model file names no subsystems; reactions are grouped by the subsystem or pathway that their identifiers have in BiGG, VMH, KEGG or MetaCyc, so a group may be only a fragment of its pathway.
The model names genes by KEGG entries, such as cdf:CD630_26780. These are probably homologs, not this organism's own genes.

1. 3-hydroxy-5-oxohexanoyl-CoA:acetate CoA-transferase (rxn07623_c), EC 2.8.3.-, 2.8.3.8
   3-Hydroxy-5-oxohexanoate + Acetyl-CoA ⇌ 3-Hydroxy-5-oxohexanoyl-CoA + Acetate  (cytosol)
   Genes: cdf:CD630_26780 or cdc:CD196_2518

2. Nitrile aminohydrolase (rxn03870_c), EC 3.5.5.1
   Cyanobenzene + 2 H2O ⇌ Benzoate + NH3  (cytosol)
   Genes: cdf:CD630_28420 or lrs:PX52LOC_04805

3. Acylamide aminohydrolase (rxn03869_c), EC 3.5.1.4
   Benzamide + H2O → NH3 + Benzoate  (cytosol)
   Genes: vei:Veis_0353 or fbt:D770_25305 or lagg:B0E33_10030

4. 4-Hydroxybenzoate Carboxy-Lyase (Phenol-Forming) (rxn00921_c), EC 4.1.1.61
   4-Hydroxybenzoate + H+ → Phenol + CO2  (cytosol)
   Genes: din:Selin_2041

Genes: cdf:CD630_26780, cdc:CD196_2518, cdf:CD630_28420, lrs:PX52LOC_04805, vei:Veis_0353, fbt:D770_25305, lagg:B0E33_10030, din:Selin_2041